One subsystem of AGORA2 Escherichia coli KTE104, a genome-scale metabolic model of Escherichia coli KTE104, version 2.01: 1138 reactions (part 3 of 6).

reaction | equation | compartment | EC | gene rule | PMID
Crotonobetaine transport, periplasmatic | crotonobetaine [cytosol] -> crotonobetaine [periplasm] | several | - | - | -
Cu2+ diffusion extracellular to periplasm | Cu2+ [extracellular space] <-> Cu2+ [periplasm] | several | - | - | -
Copper transport via ABC system, periplasmatic | ATP [cytosol] + Cu2+ [periplasm] + H2O [cytosol] -> ADP [cytosol] + Cu2+ [cytosol] + H+ [cytosol] + phosphate [cytosol] | several | - | - | -
Copper export via ATPase, periplasmatic | ATP [cytosol] + Cu2+ [cytosol] + H2O [cytosol] -> ADP [cytosol] + Cu2+ [periplasm] + H+ [cytosol] + phosphate [cytosol] | several | - | - | -
cerivastatin-M1-glucuronide diffusion extracellular to periplasm | cerivastatin-M1-glucuronide [extracellular space] <-> cerivastatin-M1-glucuronide [periplasm] | several | - | - | -
Glucuronate transport in via proton symport cerivastatin-M1-glucuronide, periplasmatic | cerivastatin-M1-glucuronide [periplasm] + H+ [periplasm] -> cerivastatin-M1-glucuronide [cytosol] + H+ [cytosol] | several | - | - | -
cerivastatin-M23-glucuronide diffusion extracellular to periplasm | cerivastatin-M23-glucuronide [extracellular space] <-> cerivastatin-M23-glucuronide [periplasm] | several | - | - | -
Glucuronate transport in via proton symport cerivastatin-M23-glucuronide, periplasmatic | cerivastatin-M23-glucuronide [periplasm] + H+ [periplasm] -> cerivastatin-M23-glucuronide [cytosol] + H+ [cytosol] | several | - | - | -
Cytidine diffusion extracellular to periplasm | Cytidine [extracellular space] <-> Cytidine [periplasm] | several | - | - | -
Cytidine Transport in via Proton Symport, Reversible, periplasmatic | Cytidine [periplasm] + H+ [periplasm] <-> Cytidine [cytosol] + H+ [cytosol] | several | - | - | -
Deaminated Amiodarone Glucuronide (M14) diffusion extracellular to periplasm | Deaminated Amiodarone Glucuronide (M14) [extracellular space] <-> Deaminated Amiodarone Glucuronide (M14) [periplasm] | several | - | - | -
Glucuronate transport in via proton symport Deaminated Amiodarone Glucuronide (M14), periplasmatic | Deaminated Amiodarone Glucuronide (M14) [periplasm] + H+ [periplasm] -> Deaminated Amiodarone Glucuronide (M14) [cytosol] + H+ [cytosol] | several | - | - | -
beta-glucuronidase reaction product export Deaminated Amiodarone (M5), periplasmatic | Deaminated Amiodarone (M5) [cytosol] -> Deaminated Amiodarone (M5) [periplasm] | several | - | - | -
Deaminated Amiodarone (M5) diffusion extracellular to periplasm | Deaminated Amiodarone (M5) [extracellular space] <-> Deaminated Amiodarone (M5) [periplasm] | several | - | - | -
2-deoxyadenosine diffusion extracellular to periplasm | 2-deoxyadenosine [extracellular space] <-> 2-deoxyadenosine [periplasm] | several | - | - | -
deoxyadenosine transport in via proton symport reversible, periplasmatic | 2-deoxyadenosine [periplasm] + H+ [periplasm] <-> 2-deoxyadenosine [cytosol] + H+ [cytosol] | several | - | - | -
Diclofenac Acyl Glucuronide diffusion extracellular to periplasm | Diclofenac Acyl Glucuronide [extracellular space] <-> Diclofenac Acyl Glucuronide [periplasm] | several | - | - | -
Glucuronate transport in via proton symport Diclofenac Acyl Glucuronide, periplasmatic | Diclofenac Acyl Glucuronide [periplasm] + H+ [periplasm] -> Diclofenac Acyl Glucuronide [cytosol] + H+ [cytosol] | several | - | - | -
beta-glucuronidase reaction product export Diclofenac, periplasmatic | Diclofenac [cytosol] -> Diclofenac [periplasm] | several | - | - | -
Diclofenac diffusion extracellular to periplasm | Diclofenac [extracellular space] <-> Diclofenac [periplasm] | several | - | - | -
deoxycholic acid diffusion extracellular to periplasm | deoxycholic acid [extracellular space] <-> deoxycholic acid [periplasm] | several | - | - | -
Deoxycytidine diffusion extracellular to periplasm | Deoxycytidine [extracellular space] <-> Deoxycytidine [periplasm] | several | - | - | -
deoxycytidine transport in via proton symport reversible, periplasmatic | Deoxycytidine [periplasm] + H+ [periplasm] <-> Deoxycytidine [cytosol] + H+ [cytosol] | several | - | - | -
Di-N-Desethylamiodarone Glucuronide Conjugate (DDEA_Glc)  diffusion extracellular to periplasm | Di-N-Desethylamiodarone Glucuronide Conjugate (DDEA_Glc) [extracellular space] <-> Di-N-Desethylamiodarone Glucuronide Conjugate (DDEA_Glc) [periplasm] | several | - | - | -
Glucuronate transport in via proton symport Di-N-Desethylamiodarone Glucuronide Conjugate (DDEA_Glc), periplasmatic | Di-N-Desethylamiodarone Glucuronide Conjugate (DDEA_Glc) [periplasm] + H+ [periplasm] -> Di-N-Desethylamiodarone Glucuronide Conjugate (DDEA_Glc) [cytosol] + H+ [cytosol] | several | - | - | -
beta-glucuronidase reaction product export Di-N-Desethylamiodarone (DDEA), periplasmatic | Di-N-Desethylamiodarone (DDEA) [cytosol] -> Di-N-Desethylamiodarone (DDEA) [periplasm] | several | - | - | -
Di-N-Desethylamiodarone (DDEA)  diffusion extracellular to periplasm | Di-N-Desethylamiodarone (DDEA) [extracellular space] <-> Di-N-Desethylamiodarone (DDEA) [periplasm] | several | - | - | -
Desmethylastemozole Glucuronide diffusion extracellular to periplasm | Desmethylastemozole Glucuronide [extracellular space] <-> Desmethylastemozole Glucuronide [periplasm] | several | - | - | -
Glucuronate transport in via proton symport Desmethylastemozole Glucuronide, periplasmatic | Desmethylastemozole Glucuronide [periplasm] + H+ [periplasm] -> Desmethylastemozole Glucuronide [cytosol] + H+ [cytosol] | several | - | - | -
beta-glucuronidase reaction product export Desmethylastemizole, periplasmatic | Desmethylastemizole [cytosol] -> Desmethylastemizole [periplasm] | several | - | - | -
Desmethylastemizole diffusion extracellular to periplasm | Desmethylastemizole [extracellular space] <-> Desmethylastemizole [periplasm] | several | - | - | -
Gemcitabine diffusion extracellular to periplasm | Gemcitabine [extracellular space] <-> Gemcitabine [periplasm] | several | - | - | -
Cytidine Deaminase (Gemcitabine), periplasmatic | Gemcitabine + H2O + H+ -> 2,2-Difluorodeoxyuridine + Ammonium | periplasm | - | - | -
2,2-Difluorodeoxyuridine diffusion extracellular to periplasm | 2,2-Difluorodeoxyuridine [extracellular space] <-> 2,2-Difluorodeoxyuridine [periplasm] | several | - | - | -
glycochenodeoxycholate diffusion extracellular to periplasm | glycochenodeoxycholate [extracellular space] <-> glycochenodeoxycholate [periplasm] | several | - | - | -
Deoxyguanosine diffusion extracellular to periplasm | Deoxyguanosine [extracellular space] <-> Deoxyguanosine [periplasm] | several | - | - | -
deoxyguanosine transport in via proton symport, periplasmatic | Deoxyguanosine [periplasm] + H+ [periplasm] -> Deoxyguanosine [cytosol] + H+ [cytosol] | several | - | - | -
5,6-Dihydro-5-fluorouracil diffusion extracellular to periplasm | 5,6-Dihydro-5-fluorouracil [extracellular space] <-> 5,6-Dihydro-5-fluorouracil [periplasm] | several | - | - | -
5,6-Dihydro 5-Fluoro Uracil Transport via Faciliated Diffusion, periplasmatic | 5,6-Dihydro-5-fluorouracil [periplasm] <-> 5,6-Dihydro-5-fluorouracil [cytosol] | several | - | - | -
Digoxin 16-Glucuronide diffusion extracellular to periplasm | Digoxin 16-Glucuronide [extracellular space] <-> Digoxin 16-Glucuronide [periplasm] | several | - | - | -
Glucuronate transport in via proton symport Digoxin 16-Glucuronide, periplasmatic | Digoxin 16-Glucuronide [periplasm] + H+ [periplasm] -> Digoxin 16-Glucuronide [cytosol] + H+ [cytosol] | several | - | - | -
beta-glucuronidase reaction product export Digoxin, periplasmatic | Digoxin [cytosol] -> Digoxin [periplasm] | several | - | - | -
Digoxin diffusion extracellular to periplasm | Digoxin [extracellular space] <-> Digoxin [periplasm] | several | - | - | -
Deoxyinosine diffusion extracellular to periplasm | Deoxyinosine [extracellular space] <-> Deoxyinosine [periplasm] | several | - | - | -
deoxyinosine transport in via proton symport, periplasmatic | Deoxyinosine [periplasm] + H+ [periplasm] -> Deoxyinosine [cytosol] + H+ [cytosol] | several | - | - | -
Deleobuvir Glucuronide diffusion extracellular to periplasm | Deleobuvir Glucuronide [extracellular space] <-> Deleobuvir Glucuronide [periplasm] | several | - | - | -
Glucuronate transport in via proton symport Deleobuvir Glucuronide, periplasmatic | Deleobuvir Glucuronide [periplasm] + H+ [periplasm] -> Deleobuvir Glucuronide [cytosol] + H+ [cytosol] | several | - | - | -
beta-glucuronidase reaction product export Deleobuvir, periplasmatic | Deleobuvir [cytosol] -> Deleobuvir [periplasm] | several | - | - | -
Deleobuvir diffusion extracellular to periplasm | Deleobuvir [extracellular space] <-> Deleobuvir [periplasm] | several | - | - | -
Dimethylamine diffusion extracellular to periplasm | Dimethylamine [extracellular space] <-> Dimethylamine [periplasm] | several | - | - | -
Dimethylamine transport via proton symport, reversible, periplasmatic | Dimethylamine [periplasm] + H+ [periplasm] <-> Dimethylamine [cytosol] + H+ [cytosol] | several | - | - | -
Dimethyl sulfoxide diffusion extracellular to periplasm | Dimethyl sulfoxide [extracellular space] <-> Dimethyl sulfoxide [periplasm] | several | - | - | -
Dimethyl sulfide diffusion extracellular to periplasm | Dimethyl sulfide [extracellular space] <-> Dimethyl sulfide [periplasm] | several | - | - | -
beta-glucuronidase reaction product export 5-O-Desmethyl Donepezil, periplasmatic | 5-O-Desmethyl Donepezil [cytosol] -> 5-O-Desmethyl Donepezil [periplasm] | several | - | - | -
5-O-Desmethyl Donepezil diffusion extracellular to periplasm | 5-O-Desmethyl Donepezil [extracellular space] <-> 5-O-Desmethyl Donepezil [periplasm] | several | - | - | -
beta-glucuronidase reaction product export 6-O-Desmethyldonepezil, periplasmatic | 6-O-Desmethyldonepezil [cytosol] -> 6-O-Desmethyldonepezil [periplasm] | several | - | - | -
6-O-Desmethyldonepezil diffusion extracellular to periplasm | 6-O-Desmethyldonepezil [extracellular space] <-> 6-O-Desmethyldonepezil [periplasm] | several | - | - | -
Donepezil Metabolite M11 diffusion extracellular to periplasm | Donepezil Metabolite M11 [extracellular space] <-> Donepezil Metabolite M11 [periplasm] | several | - | - | -
Glucuronate transport in via proton symport Donepezil Metabolite M11, periplasmatic | Donepezil Metabolite M11 [periplasm] + H+ [periplasm] -> Donepezil Metabolite M11 [cytosol] + H+ [cytosol] | several | - | - | -
Donepezil Metabolite M12 diffusion extracellular to periplasm | Donepezil Metabolite M12 [extracellular space] <-> Donepezil Metabolite M12 [periplasm] | several | - | - | -
Glucuronate transport in via proton symport Donepezil Metabolite M12, periplasmatic | Donepezil Metabolite M12 [periplasm] + H+ [periplasm] -> Donepezil Metabolite M12 [cytosol] + H+ [cytosol] | several | - | - | -
Donepezil Metabolite M13 diffusion extracellular to periplasm | Donepezil Metabolite M13 [extracellular space] <-> Donepezil Metabolite M13 [periplasm] | several | - | - | -
Glucuronate transport in via proton symport Donepezil Metabolite M13, periplasmatic | Donepezil Metabolite M13 [periplasm] + H+ [periplasm] -> Donepezil Metabolite M13 [cytosol] + H+ [cytosol] | several | - | - | -
Donepezil Metabolite M14 diffusion extracellular to periplasm | Donepezil Metabolite M14 [extracellular space] <-> Donepezil Metabolite M14 [periplasm] | several | - | - | -
Glucuronate transport in via proton symport Donepezil Metabolite M14, periplasmatic | Donepezil Metabolite M14 [periplasm] + H+ [periplasm] -> Donepezil Metabolite M14 [cytosol] + H+ [cytosol] | several | - | - | -
beta-glucuronidase reaction product export Donepezil Metabolite M9, periplasmatic | Donepezil Metabolite M9 [cytosol] -> Donepezil Metabolite M9 [periplasm] | several | - | - | -
Donepezil Metabolite M9 diffusion extracellular to periplasm | Donepezil Metabolite M9 [extracellular space] <-> Donepezil Metabolite M9 [periplasm] | several | - | - | -
Etravarine Dihydroxylated Glucuronide diffusion extracellular to periplasm | Etravarine Dihydroxylated Glucuronide [extracellular space] <-> Etravarine Dihydroxylated Glucuronide [periplasm] | several | - | - | -
Glucuronate transport in via proton symport Etravarine Dihydroxylated Glucuronide, periplasmatic | Etravarine Dihydroxylated Glucuronide [periplasm] + H+ [periplasm] -> Etravarine Dihydroxylated Glucuronide [cytosol] + H+ [cytosol] | several | - | - | -
beta-glucuronidase reaction product export Etravarine Dihydroxylated (M4  M5  M6), periplasmatic | Etravarine Dihydroxylated (M4, M5, M6) [cytosol] -> Etravarine Dihydroxylated (M4, M5, M6) [periplasm] | several | - | - | -
Etravarine Dihydroxylated (M4, M5, M6) diffusion extracellular to periplasm | Etravarine Dihydroxylated (M4, M5, M6) [extracellular space] <-> Etravarine Dihydroxylated (M4, M5, M6) [periplasm] | several | - | - | -
Dihydroxyvoriconazole Glucuronide diffusion extracellular to periplasm | Dihydroxyvoriconazole Glucuronide [extracellular space] <-> Dihydroxyvoriconazole Glucuronide [periplasm] | several | - | - | -
Glucuronate transport in via proton symport Dihydroxyvoriconazole Glucuronide, periplasmatic | Dihydroxyvoriconazole Glucuronide [periplasm] + H+ [periplasm] -> Dihydroxyvoriconazole Glucuronide [cytosol] + H+ [cytosol] | several | - | - | -
beta-glucuronidase reaction product export Dihydroxyvoriconazole, periplasmatic | Dihydroxyvoriconazole [cytosol] -> Dihydroxyvoriconazole [periplasm] | several | - | - | -
Dihydroxyvoriconazole diffusion extracellular to periplasm | Dihydroxyvoriconazole [extracellular space] <-> Dihydroxyvoriconazole [periplasm] | several | - | - | -
2-deoxy-D-ribose diffusion extracellular to periplasm | 2-deoxy-D-ribose [extracellular space] <-> 2-deoxy-D-ribose [periplasm] | several | - | - | -
Deoxyribose transport via ABC system, periplasmatic | ATP [cytosol] + 2-deoxy-D-ribose [periplasm] + H2O [cytosol] -> ADP [cytosol] + 2-deoxy-D-ribose [cytosol] + H+ [cytosol] + phosphate [cytosol] | several | - | - | -
Deoxyuridine diffusion extracellular to periplasm | Deoxyuridine [extracellular space] <-> Deoxyuridine [periplasm] | several | - | - | -
deoxyuridine transport in via proton symport, periplasmatic | Deoxyuridine [periplasm] + H+ [periplasm] -> Deoxyuridine [cytosol] + H+ [cytosol] | several | - | - | -
Dextrorphan O-Glucuronide diffusion extracellular to periplasm | Dextrorphan O-Glucuronide [extracellular space] <-> Dextrorphan O-Glucuronide [periplasm] | several | - | - | -
Glucuronate transport in via proton symport Dextrorphan O-Glucuronide, periplasmatic | Dextrorphan O-Glucuronide [periplasm] + H+ [periplasm] -> Dextrorphan O-Glucuronide [cytosol] + H+ [cytosol] | several | - | - | -
beta-glucuronidase reaction product export Dextrorphan, periplasmatic | Dextrorphan [cytosol] -> Dextrorphan [periplasm] | several | - | - | -
Dextrorphan diffusion extracellular to periplasm | Dextrorphan [extracellular space] <-> Dextrorphan [periplasm] | several | - | - | -
Efavirenz Glucuronide diffusion extracellular to periplasm | Efavirenz Glucuronide [extracellular space] <-> Efavirenz Glucuronide [periplasm] | several | - | - | -
Glucuronate transport in via proton symport Efavirenz Glucuronide, periplasmatic | Efavirenz Glucuronide [periplasm] + H+ [periplasm] -> Efavirenz Glucuronide [cytosol] + H+ [cytosol] | several | - | - | -
beta-glucuronidase reaction product export Efavirenz, periplasmatic | Efavirenz [cytosol] -> Efavirenz [periplasm] | several | - | - | -
Efavirenz diffusion extracellular to periplasm | Efavirenz [extracellular space] <-> Efavirenz [periplasm] | several | - | - | -
Eltrombopag Glucuronide (M2) diffusion extracellular to periplasm | Eltrombopag Glucuronide (M2) [extracellular space] <-> Eltrombopag Glucuronide (M2) [periplasm] | several | - | - | -
Glucuronate transport in via proton symport Eltrombopag Glucuronide (M2), periplasmatic | Eltrombopag Glucuronide (M2) [periplasm] + H+ [periplasm] -> Eltrombopag Glucuronide (M2) [cytosol] + H+ [cytosol] | several | - | - | -
Eltrombopag M3 (Glucuronide Conjugate) diffusion extracellular to periplasm | Eltrombopag M3 (Glucuronide Conjugate) [extracellular space] <-> Eltrombopag M3 (Glucuronide Conjugate) [periplasm] | several | - | - | -
Glucuronate transport in via proton symport Eltrombopag M3 (Glucuronide Conjugate), periplasmatic | Eltrombopag M3 (Glucuronide Conjugate) [periplasm] + H+ [periplasm] -> Eltrombopag M3 (Glucuronide Conjugate) [cytosol] + H+ [cytosol] | several | - | - | -
Eltrombopag M4 (Glucuronide Conjugate) diffusion extracellular to periplasm | Eltrombopag M4 (Glucuronide Conjugate) [extracellular space] <-> Eltrombopag M4 (Glucuronide Conjugate) [periplasm] | several | - | - | -
Glucuronate transport in via proton symport Eltrombopag M4 (Glucuronide Conjugate), periplasmatic | Eltrombopag M4 (Glucuronide Conjugate) [periplasm] + H+ [periplasm] -> Eltrombopag M4 (Glucuronide Conjugate) [cytosol] + H+ [cytosol] | several | - | - | -
beta-glucuronidase reaction product export Eltrombopag, periplasmatic | Eltrombopag [cytosol] -> Eltrombopag [periplasm] | several | - | - | -
Eltrombopag diffusion extracellular to periplasm | Eltrombopag [extracellular space] <-> Eltrombopag [periplasm] | several | - | - | -
17beta-estradiol 3-glucosiduronic acid diffusion extracellular to periplasm | 17beta-estradiol 3-glucosiduronic acid [extracellular space] <-> 17beta-estradiol 3-glucosiduronic acid [periplasm] | several | - | - | -
Glucuronate transport in via proton symport estradiol-17-glucuronide, periplasmatic | 17beta-estradiol 3-glucosiduronic acid [periplasm] + H+ [periplasm] -> 17beta-estradiol 3-glucosiduronic acid [cytosol] + H+ [cytosol] | several | - | - | -
beta-glucuronidase reaction product export estradiol, periplasmatic | Estradiol c [cytosol] -> Estradiol c [periplasm] | several | - | - | -
estradiol diffusion extracellular to periplasm | Estradiol c [extracellular space] <-> Estradiol c [periplasm] | several | - | - | -
16-Glucuronide-estriol diffusion extracellular to periplasm | 16-Glucuronide-estriol [extracellular space] <-> 16-Glucuronide-estriol [periplasm] | several | - | - | -
Glucuronate transport in via proton symport estriol-16-glucuronide, periplasmatic | 16-Glucuronide-estriol [periplasm] + H+ [periplasm] -> 16-Glucuronide-estriol [cytosol] + H+ [cytosol] | several | - | - | -
beta-glucuronidase reaction product export estriol, periplasmatic | Estriol c [cytosol] -> Estriol c [periplasm] | several | - | - | -
estriol diffusion extracellular to periplasm | Estriol c [extracellular space] <-> Estriol c [periplasm] | several | - | - | -
estrone 3-glucosiduronic acid diffusion extracellular to periplasm | estrone 3-glucosiduronic acid [extracellular space] <-> estrone 3-glucosiduronic acid [periplasm] | several | - | - | -
Glucuronate transport in via proton symport Estrone-3-glucuronide, periplasmatic | estrone 3-glucosiduronic acid [periplasm] + H+ [periplasm] -> estrone 3-glucosiduronic acid [cytosol] + H+ [cytosol] | several | - | - | -
estrone diffusion extracellular to periplasm | Estrone cytosol [extracellular space] <-> Estrone cytosol [periplasm] | several | - | - | -
beta-glucuronidase reaction product export estrone, periplasmatic | Estrone cytosol [cytosol] -> Estrone cytosol [periplasm] | several | - | - | -
etha[c] diffusion extracellular to periplasm | Ethanolamine [extracellular space] <-> Ethanolamine [periplasm] | several | - | - | -
Ethanolamine transport in via proton symport, periplasmatic | Ethanolamine [periplasm] + H+ [periplasm] -> Ethanolamine [cytosol] + H+ [cytosol] | several | - | - | -
ethanesulfonate diffusion extracellular to periplasm | ethanesulfonate [extracellular space] <-> ethanesulfonate [periplasm] | several | - | - | -
ethanesulfonate transport via ABC system, periplasmatic | ATP [cytosol] + ethanesulfonate [periplasm] + H2O [cytosol] -> ADP [cytosol] + ethanesulfonate [cytosol] + H+ [cytosol] + phosphate [cytosol] | several | - | - | -
ethanol diffusion extracellular to periplasm | Ethanol [extracellular space] <-> Ethanol [periplasm] | several | - | - | -
ethanol reversible transport via proton symport, periplasmatic | Ethanol [periplasm] + H+ [periplasm] <-> Ethanol [cytosol] + H+ [cytosol] | several | - | - | -
Ezetimibe Glucuronide diffusion extracellular to periplasm | Ezetimibe Glucuronide [extracellular space] <-> Ezetimibe Glucuronide [periplasm] | several | - | - | -
Glucuronate transport in via proton symport Ezetimibe Glucuronide, periplasmatic | Ezetimibe Glucuronide [periplasm] + H+ [periplasm] -> Ezetimibe Glucuronide [cytosol] + H+ [cytosol] | several | - | - | -
beta-glucuronidase reaction product export Ezetimibe, periplasmatic | Ezetimibe [cytosol] -> Ezetimibe [periplasm] | several | - | - | -
Ezetimibe diffusion extracellular to periplasm | Ezetimibe [extracellular space] <-> Ezetimibe [periplasm] | several | - | - | -
formaldehyde diffusion extracellular to periplasm | formaldehyde [extracellular space] <-> formaldehyde [periplasm] | several | - | - | -
Free Diffusion, periplasmatic | formaldehyde [periplasm] <-> formaldehyde [cytosol] | several | - | - | -
5-Fluorocytosine diffusion extracellular to periplasm | 5-Fluorocytosine [extracellular space] <-> 5-Fluorocytosine [periplasm] | several | - | - | -
5-fluorocytosine transport via Faciliated Diffusion, periplasmatic | 5-Fluorocytosine [periplasm] <-> 5-Fluorocytosine [cytosol] | several | - | - | -
Fe2+ diffusion extracellular to periplasm | Fe2+ [extracellular space] <-> Fe2+ [periplasm] | several | - | - | -
iron (II) transport via ABC system, periplasmatic | ATP [cytosol] + Fe2+ [periplasm] + H2O [cytosol] -> ADP [cytosol] + Fe2+ [cytosol] + H+ [cytosol] + phosphate [cytosol] | several | - | - | -
Fe3+ diffusion extracellular to periplasm | Fe3+ [extracellular space] <-> Fe3+ [periplasm] | several | - | - | -
iron (III) transport via ABC system, periplasmatic | ATP [cytosol] + Fe3+ [periplasm] + H2O [cytosol] -> ADP [cytosol] + Fe3+ [cytosol] + H+ [cytosol] + phosphate [cytosol] | several | 3.6.3.30 | - | -
iron III transport, periplasmatic | Fe3+ [periplasm] -> Fe3+ [cytosol] | several | - | - | -
Ferrichrome diffusion extracellular to periplasm | Ferrichrome [extracellular space] <-> Ferrichrome [periplasm] | several | - | - | -
Ferrichrome transport via ABC module, periplasmatic | ATP [cytosol] + Ferrichrome [periplasm] + H2O [cytosol] -> ADP [cytosol] + Ferrichrome [cytosol] + H+ [cytosol] + phosphate [cytosol] | several | 3.6.3.34 | - | -
Folate secretion, periplasmatic | Folate [cytosol] -> Folate [periplasm] | several | - | - | -
Folate diffusion extracellular to periplasm | Folate [extracellular space] <-> Folate [periplasm] | several | - | - | -
Formate diffusion extracellular to periplasm | Formate [extracellular space] <-> Formate [periplasm] | several | - | - | -
formate transport via diffusion, periplasmatic | Formate [periplasm] <-> Formate [cytosol] | several | - | - | -
D-Fructuronate diffusion extracellular to periplasm | D-Fructuronate [extracellular space] <-> D-Fructuronate [periplasm] | several | - | - | -
D-fructuronate transport via proton symport, reversible, periplasmatic | D-Fructuronate [periplasm] + H+ [periplasm] <-> D-Fructuronate [cytosol] + H+ [cytosol] | several | - | - | -
D-Fructose diffusion extracellular to periplasm | D-Fructose [extracellular space] <-> D-Fructose [periplasm] | several | - | - | -
D-fructose transport via PEP:Pyr PTS, periplasmatic | D-Fructose [periplasm] + Phosphoenolpyruvate [cytosol] -> D-Fructose 1-phosphate [cytosol] + Pyruvate [cytosol] | several | - | - | -
L-Fucose 1-phosphate diffusion extracellular to periplasm | L-Fucose 1-phosphate [extracellular space] <-> L-Fucose 1-phosphate [periplasm] | several | - | - | -
Fucose 1-phosphate transport via phosphate antiport, periplasmatic | L-Fucose 1-phosphate [periplasm] + 2 phosphate [cytosol] <-> L-Fucose 1-phosphate [cytosol] + 2 phosphate [periplasm] | several | - | - | -
Fumarate diffusion extracellular to periplasm | Fumarate [extracellular space] <-> Fumarate [periplasm] | several | - | - | -
Fumarate transport via proton symport (2 H), periplasmatic | Fumarate [periplasm] + 2 H+ [periplasm] -> Fumarate [cytosol] + 2 H+ [cytosol] | several | - | - | -
Fumarate transport via diffusion, periplasmatic | Fumarate [cytosol] <-> Fumarate [periplasm] | several | - | - | -
fumarate irreversible transport via symport, periplasmatic | Fumarate [periplasm] + H+ [periplasm] -> Fumarate [cytosol] + H+ [cytosol] | several | - | - | -
fluvstatin-glucuronide diffusion extracellular to periplasm | fluvstatin-glucuronide [extracellular space] <-> fluvstatin-glucuronide [periplasm] | several | - | - | -
Glucuronate transport in via proton symport fluvstatin-glucuronide, periplasmatic | fluvstatin-glucuronide [periplasm] + H+ [periplasm] -> fluvstatin-glucuronide [cytosol] + H+ [cytosol] | several | - | - | -
des-isopropyl-dihydro-fluvastatin-tetranor-glucuronide diffusion extracellular to periplasm | des-isopropyl-dihydro-fluvastatin-tetranor-glucuronide [extracellular space] <-> des-isopropyl-dihydro-fluvastatin-tetranor-glucuronide [periplasm] | several | - | - | -
Glucuronate transport in via proton symport des-isopropyl-dihydro-fluvastatin-tetranor-glucuronide, periplasmatic | des-isopropyl-dihydro-fluvastatin-tetranor-glucuronide [periplasm] + H+ [periplasm] -> des-isopropyl-dihydro-fluvastatin-tetranor-glucuronide [cytosol] + H+ [cytosol] | several | - | - | -
beta-glucuronidase reaction product export des-isopropyl-dihydro-fluvastatin-tetranor, periplasmatic | des-isopropyl-dihydro-fluvastatin-tetranor [cytosol] -> des-isopropyl-dihydro-fluvastatin-tetranor [periplasm] | several | - | - | -
des-isopropyl-dihydro-fluvastatin-tetranor diffusion extracellular to periplasm | des-isopropyl-dihydro-fluvastatin-tetranor [extracellular space] <-> des-isopropyl-dihydro-fluvastatin-tetranor [periplasm] | several | - | - | -
beta-glucuronidase reaction product export fluvastatin, periplasmatic | fluvastatin [cytosol] -> fluvastatin [periplasm] | several | - | - | -
fluvastatin diffusion extracellular to periplasm | fluvastatin [extracellular space] <-> fluvastatin [periplasm] | several | - | - | -
D-Glucose 6-phosphate diffusion extracellular to periplasm | D-Glucose 6-phosphate [extracellular space] <-> D-Glucose 6-phosphate [periplasm] | several | - | - | -
Glucose-6-phosphate transport via phosphate antiport, periplasmatic | D-Glucose 6-phosphate [periplasm] + 2 phosphate [cytosol] -> D-Glucose 6-phosphate [cytosol] + 2 phosphate [periplasm] | several | - | - | -
D-Galactonate diffusion extracellular to periplasm | D-Galactonate [extracellular space] <-> D-Galactonate [periplasm] | several | - | - | -
D-galactonate transport via proton symport, reversible, periplasmatic | D-Galactonate [periplasm] + H+ [periplasm] <-> D-Galactonate [cytosol] + H+ [cytosol] | several | - | - | -
D-Galactarate diffusion extracellular to periplasm | D-Galactarate [extracellular space] <-> D-Galactarate [periplasm] | several | - | - | -
galactarate transport in via proton symport, periplasmatic | D-Galactarate [periplasm] + H+ [periplasm] <-> D-Galactarate [cytosol] + H+ [cytosol] | several | - | - | -
galactitol diffusion extracellular to periplasm | galactitol [extracellular space] <-> galactitol [periplasm] | several | - | - | -
Galactitol transport via PEP:Pyr PTS, periplasmatic | galactitol [periplasm] + Phosphoenolpyruvate [cytosol] -> Galactitol 1-phosphate [cytosol] + Pyruvate [cytosol] | several | - | - | -
galacturonate transport in via proton symport, periplasmatic | D-Galacturonate [cytosol] + H+ [cytosol] <-> D-Galacturonate [periplasm] + H+ [periplasm] | several | - | - | -
D-Galacturonate diffusion extracellular to periplasm | D-Galacturonate [extracellular space] <-> D-Galacturonate [periplasm] | several | - | - | -
D-Galactose diffusion extracellular to periplasm | D-Galactose [extracellular space] <-> D-Galactose [periplasm] | several | - | - | -
D-galactose transport via ABC system, periplasmatic | ATP [cytosol] + D-Galactose [periplasm] + H2O [cytosol] -> ADP [cytosol] + D-Galactose [cytosol] + H+ [cytosol] + phosphate [cytosol] | several | 3.6.3.17 | - | -
Galactose Transport (Uniport), periplasmatic | D-Galactose [periplasm] <-> D-Galactose [cytosol] | several | - | - | -
D-Galactose Transport via Proton Symport, periplasmatic | D-Galactose [periplasm] + 2 H+ [periplasm] -> D-Galactose [cytosol] + 2 H+ [cytosol] | several | - | - | -
D-Glucosamine diffusion extracellular to periplasm | D-Glucosamine [extracellular space] <-> D-Glucosamine [periplasm] | several | - | - | -
D-glucosamine transport via PEP:Pyr PTS, periplasmatic | D-Glucosamine [periplasm] + Phosphoenolpyruvate [cytosol] -> D-Glucosamine 6-phosphate [cytosol] + Pyruvate [cytosol] | several | - | - | -
gamma-butyrobetaine transport, periplasmatic | gamma-butyrobetaine [cytosol] -> gamma-butyrobetaine [periplasm] | several | - | - | -
Glycocholate diffusion extracellular to periplasm | glycocholate [extracellular space] <-> glycocholate [periplasm] | several | - | - | -
glucuronide-conjugate of 3-methoxy-acetaminophen diffusion extracellular to periplasm | glucuronide-conjugate of 3-methoxy-acetaminophen [extracellular space] <-> glucuronide-conjugate of 3-methoxy-acetaminophen [periplasm] | several | - | - | -
Glucuronate transport in via proton symport glucuronide-conjugate of 3-methoxy-acetaminophen, periplasmatic | glucuronide-conjugate of 3-methoxy-acetaminophen [periplasm] + H+ [periplasm] -> glucuronide-conjugate of 3-methoxy-acetaminophen [cytosol] + H+ [cytosol] | several | - | - | -
D-gluconate diffusion extracellular to periplasm | D-gluconate [extracellular space] <-> D-gluconate [periplasm] | several | - | - | -
D-gluconate transport via proton symport, reversible, periplasmatic | D-gluconate [periplasm] + H+ [periplasm] <-> D-gluconate [cytosol] + H+ [cytosol] | several | - | - | -
D-glucarate(2-) diffusion extracellular to periplasm | D-glucarate(2-) [extracellular space] <-> D-glucarate(2-) [periplasm] | several | - | - | -
glucarate transport in via proton symport, periplasmatic | D-glucarate(2-) [periplasm] + H+ [periplasm] <-> D-glucarate(2-) [cytosol] + H+ [cytosol] | several | - | - | -
D-glucuronate diffusion extracellular to periplasm | D-glucuronate [extracellular space] <-> D-glucuronate [periplasm] | several | - | - | -
glucuronate transport in via proton symport, periplasmatic | D-glucuronate [periplasm] + H+ [periplasm] <-> D-glucuronate [cytosol] + H+ [cytosol] | several | - | - | -
D-glucose diffusion extracellular to periplasm | D-glucose [extracellular space] <-> D-glucose [periplasm] | several | - | - | -
D-glucose transport via ABC system, periplasmatic | ATP [cytosol] + D-glucose [periplasm] + H2O [cytosol] -> ADP [cytosol] + D-glucose [cytosol] + H+ [cytosol] + phosphate [cytosol] | several | 3.6.3.17 | - | -
D-glucose transport via PEP:Pyr PTS, periplasmatic | D-glucose [periplasm] + Phosphoenolpyruvate [cytosol] -> D-Glucose 6-phosphate [cytosol] + Pyruvate [cytosol] | several | - | - | -
L-glutamine diffusion extracellular to periplasm | L-glutamine [extracellular space] <-> L-glutamine [periplasm] | several | - | - | -
L-glutamine transport via ABC system, periplasmatic | ATP [cytosol] + L-glutamine [periplasm] + H2O [cytosol] -> ADP [cytosol] + L-glutamine [cytosol] + H+ [cytosol] + phosphate [cytosol] | several | 3.6.3.21 | - | -
L-glutamine reversible transport via proton symport, periplasmatic | L-glutamine [periplasm] + H+ [periplasm] <-> L-glutamine [cytosol] + H+ [cytosol] | several | - | - | -
Galantamine Glucuronide diffusion extracellular to periplasm | Galantamine Glucuronide [extracellular space] <-> Galantamine Glucuronide [periplasm] | several | - | - | -
Glucuronate transport in via proton symport Galantamine Glucuronide, periplasmatic | Galantamine Glucuronide [periplasm] + H+ [periplasm] -> Galantamine Glucuronide [cytosol] + H+ [cytosol] | several | - | - | -
beta-glucuronidase reaction product export Galantamine, periplasmatic | Galantamine [cytosol] -> Galantamine [periplasm] | several | - | - | -
Galantamine diffusion extracellular to periplasm | Galantamine [extracellular space] <-> Galantamine [periplasm] | several | - | - | -
L-glutamate diffusion extracellular to periplasm | L-glutamate [extracellular space] <-> L-glutamate [periplasm] | several | - | - | -
L-glutamate transport via ABC system, periplasmatic | ATP [cytosol] + L-glutamate [periplasm] + H2O [cytosol] -> ADP [cytosol] + L-glutamate [cytosol] + H+ [cytosol] + phosphate [cytosol] | several | 3.6.3.21 | - | -
L-glutamate transport in via proton symport, periplasmatic | L-glutamate [periplasm] + H+ [periplasm] -> L-glutamate [cytosol] + H+ [cytosol] | several | - | - | -
Major Facilitator (Mfs) Tcdb:2.A.18.6.3, periplasmatic | L-glutamate [periplasm] + Sodium [periplasm] -> L-glutamate [cytosol] + Sodium [cytosol] | several | - | - | -
Glycyl-L-asparagine diffusion extracellular to periplasm | Glycyl-L-asparagine [extracellular space] <-> Glycyl-L-asparagine [periplasm] | several | - | - | -
Glycyl-L-asparagine transport via ABC system, periplasmatic | ATP [cytosol] + Glycyl-L-asparagine [periplasm] + H2O [cytosol] -> ADP [cytosol] + Glycyl-L-asparagine [cytosol] + H+ [cytosol] + phosphate [cytosol] | several | - | - | -
Glycyl-L-aspartate diffusion extracellular to periplasm | Glycyl-L-aspartate [extracellular space] <-> Glycyl-L-aspartate [periplasm] | several | - | - | -
Glycyl-L-aspartate transport via ABC system, periplasmatic | ATP [cytosol] + Glycyl-L-aspartate [periplasm] + H2O [cytosol] -> ADP [cytosol] + Glycyl-L-aspartate [cytosol] + H+ [cytosol] + phosphate [cytosol] | several | - | - | -
glycine betaine diffusion extracellular to periplasm | glycine betaine [extracellular space] <-> glycine betaine [periplasm] | several | - | - | -
Glycine betaine transport via ABC system, periplasmatic | ATP [cytosol] + glycine betaine [periplasm] + H2O [cytosol] -> ADP [cytosol] + glycine betaine [cytosol] + H+ [cytosol] + phosphate [cytosol] | several | - | - | -

Subsystem: Transport, periplasmatic